Microbial metabolism in diverse environments - Bifidobacterium catenulatum subsp. puerorum PV20-2
KEGG pathway bka01120
Organism: Bifidobacterium catenulatum subsp. puerorum PV20-2 (Prokaryotes > Bacteria > Actinomycetota > Bifidobacterium)
Projected from a reference pathway through KEGG orthologs, so not all of it need apply to this organism.
Only part of this genome's gene assignments is listed here.
Class: Pathway map

Pentose phosphate pathway, oxidative phase, glucose-6P => ribulose-5P (module M00006, partly present):
1) beta-D-Glucose 6-phosphate <=> D-Glucono-1,5-lactone 6-phosphate. beta-D-Glucose 6-phosphate + NADP+ <=> D-Glucono-1,5-lactone 6-phosphate + NADPH + H+ (R02736, EC 1.1.1.363, 1.1.1.49). Catalysed by glucose-6-phosphate 1-dehydrogenase: AH68_03785. Alternatively: beta-D-Glucose 6-phosphate + NAD+ <=> D-Glucono-1,5-lactone 6-phosphate + NADH + H+ (R10907, EC 1.1.1.363). Catalysed by glucose-6-phosphate 1-dehydrogenase: AH68_03785.
2) D-Glucono-1,5-lactone 6-phosphate <=> 6-Phospho-D-gluconate. D-Glucono-1,5-lactone 6-phosphate + H2O <=> 6-Phospho-D-gluconate (R02035, EC 3.1.1.31). Catalysed by 6-phosphogluconolactonase: AH68_03775.
3) 6-Phospho-D-gluconate <=> D-Ribulose 5-phosphate. Reaction R01528 or R10221.

Further reactions:
Acetyl-CoA <=> Malonyl-CoA. ATP + Acetyl-CoA + HCO3- <=> ADP + Orthophosphate + Malonyl-CoA (R00742, EC 6.4.1.2). Catalysed by acetyl-CoA/propionyl-CoA/long-chain acyl-CoA carboxylase, biotin carboxylase, biotin carboxyl carrier protein: AH68_01460.
Propanoyl-CoA <=> (S)-Methylmalonyl-CoA. ATP + Propanoyl-CoA + HCO3- <=> ADP + Orthophosphate + (S)-Methylmalonyl-CoA (R01859, EC 6.4.1.3). Catalysed by acetyl-CoA/propionyl-CoA/long-chain acyl-CoA carboxylase, biotin carboxylase, biotin carboxyl carrier protein: AH68_01460.
Phosphoenolpyruvate <=> Oxaloacetate. Orthophosphate + Oxaloacetate <=> H2O + Phosphoenolpyruvate + CO2 (R00345, EC 4.1.1.31). Catalysed by phosphoenolpyruvate carboxylase: AH68_00100.
2-Oxoglutarate <=> Isocitrate. Isocitrate + NADP+ <=> 2-Oxoglutarate + CO2 + NADPH + H+ (R00267, EC 1.1.1.42). Catalysed by isocitrate dehydrogenase: AH68_05285.
Isocitrate <=> cis-Aconitate. Isocitrate <=> cis-Aconitate + H2O (R01900, EC 4.2.1.3). Catalysed by aconitate hydratase A / 2-methylisocitrate dehydratase: acnA (AH68_07160).
cis-Aconitate <=> Citrate. Citrate <=> cis-Aconitate + H2O (R01325, EC 4.2.1.3). Catalysed by aconitate hydratase A / 2-methylisocitrate dehydratase: acnA.
Isocitrate <=> Oxalosuccinate. Isocitrate + NADP+ <=> Oxalosuccinate + NADPH + H+ (R01899, EC 1.1.1.42). Catalysed by isocitrate dehydrogenase: AH68_05285.
Oxalosuccinate <=> 2-Oxoglutarate. Oxalosuccinate <=> 2-Oxoglutarate + CO2 (R00268, EC 1.1.1.42). Catalysed by isocitrate dehydrogenase: AH68_05285.
2-Oxoglutarate <=> L-Glutamate. L-Glutamate + NADP+ + H2O <=> 2-Oxoglutarate + Ammonia + NADPH + H+ (R00248, EC 1.4.1.13, 1.4.1.4). Catalysed by glutamate dehydrogenase (NADP+): AH68_00050; glutamate synthase (NADPH) large chain: AH68_04515; glutamate synthase (NADPH) small chain: gltD (AH68_04520).
3-Phospho-D-glycerate <=> 3-Phospho-D-glyceroyl phosphate. ATP + 3-Phospho-D-glycerate <=> ADP + 3-Phospho-D-glyceroyl phosphate (R01512, EC 2.7.2.3). Catalysed by phosphoglycerate kinase: pgk (AH68_05645).
D-Glyceraldehyde 3-phosphate <=> Glycerone phosphate (R01015, EC 5.3.1.1). Catalysed by triosephosphate isomerase (TIM): AH68_05650.
D-Erythrose 4-phosphate + D-Fructose 6-phosphate <=> Sedoheptulose 7-phosphate + D-Glyceraldehyde 3-phosphate. Sedoheptulose 7-phosphate + D-Glyceraldehyde 3-phosphate <=> D-Erythrose 4-phosphate + D-Fructose 6-phosphate (R08575, EC 2.2.1.2). Catalysed by transaldolase: AH68_05760.
D-Ribose 5-phosphate <=> D-Ribulose 5-phosphate (R01056, EC 5.3.1.6). Catalysed by ribose 5-phosphate isomerase A: AH68_02030.
2-Phospho-D-glycerate <=> Phosphoenolpyruvate. 2-Phospho-D-glycerate <=> Phosphoenolpyruvate + H2O (R00658, EC 4.2.1.11). Catalysed by enolase 1/2/3: eno (AH68_03865).
Acetate <=> Acetyl phosphate. ATP + Acetate <=> ADP + Acetyl phosphate (R00315, EC 2.7.2.1). Catalysed by acetate kinase: AH68_04165.
4-Phospho-L-aspartate <=> L-Aspartate 4-semialdehyde. L-Aspartate 4-semialdehyde + Orthophosphate + NADP+ <=> 4-Phospho-L-aspartate + NADPH + H+ (R02291, EC 1.2.1.11). Catalysed by aspartate-semialdehyde dehydrogenase: AH68_00815.
L-Ribulose 5-phosphate <=> D-Xylulose 5-phosphate (R05850, EC 5.1.3.4). Catalysed by L-ribulose-5-phosphate 4-epimerase: AH68_08860.
(Z)-But-2-ene-1,2,3-tricarboxylate <=> (2S,3R)-3-Hydroxybutane-1,2,3-tricarboxylate. (2S,3R)-3-Hydroxybutane-1,2,3-tricarboxylate <=> (Z)-But-2-ene-1,2,3-tricarboxylate + H2O (R04425, EC 4.2.1.99). Catalysed by aconitate hydratase A / 2-methylisocitrate dehydratase: acnA.
Pyruvate <=> Phosphoenolpyruvate. ATP + Pyruvate <=> ADP + Phosphoenolpyruvate (R00200, EC 2.7.1.40). Catalysed by pyruvate kinase: AH68_04055.
Pyruvate <=> Acetyl-CoA. Pyruvate + CoA + NAD+ <=> Acetyl-CoA + CO2 + NADH + H+ (R00209, EC 1.2.1.104). Catalysed by dihydrolipoyl dehydrogenase: AH68_06410.
Pyruvate <=> Acetyl-CoA. Acetyl-CoA + Formate <=> CoA + Pyruvate (R00212, EC 2.3.1.54). Catalysed by formate C-acetyltransferase: AH68_06635.
L-Glutamate <=> L-Glutamine. 2 L-Glutamate + NADP+ <=> L-Glutamine + 2-Oxoglutarate + NADPH + H+ (R00114, EC 1.4.1.13). Catalysed by glutamate synthase (NADPH) large chain: AH68_04515; glutamate synthase (NADPH) small chain: gltD.
2-Oxoglutarate <=> Succinyl-CoA. 2-Oxoglutarate + CoA + NAD+ <=> Succinyl-CoA + CO2 + NADH + H+ (R08549, EC 1.2.1.105). Catalysed by dihydrolipoyl dehydrogenase: AH68_06410.
D-Gluconic acid <=> 6-Phospho-D-gluconate. ATP + D-Gluconic acid <=> ADP + 6-Phospho-D-gluconate (R01737, EC 2.7.1.12). Catalysed by gluconokinase: AH68_01145.
(S)-Allantoin <=> Allantoate. (S)-Allantoin + H2O <=> Allantoate (R02425, EC 3.5.2.5). Catalysed by allantoinase: AH68_06195.
Urea <=> HCO3- + Ammonia. Urea + 2 H2O <=> HCO3- + 2 Ammonia (R13420, EC 3.5.1.5). Catalysed by urease subunit alpha: ureC (AH68_03560).
Ammonia <=> L-Glutamine. ATP + L-Glutamate + Ammonia <=> ADP + Orthophosphate + L-Glutamine (R00253, EC 6.3.1.2). Catalysed by glutamine synthetase: AH68_06400, AH68_07535.
O-Succinyl-L-homoserine + Hydrogen sulfide <=> L-Homocysteine + Succinate (R01288, EC 2.5.1.48). Catalysed by cystathionine gamma-synthase: AH68_02695.
beta-D-Glucose <=> beta-D-Glucose 6-phosphate. Polyphosphate + beta-D-Glucose <=> Polyphosphate + beta-D-Glucose 6-phosphate (R02187, EC 2.7.1.63). Catalysed by polyphosphate glucokinase: AH68_06475.
alpha-D-Glucose <=> alpha-D-Glucose 6-phosphate. Polyphosphate + alpha-D-Glucose <=> Polyphosphate + alpha-D-Glucose 6-phosphate (R02189, EC 2.7.1.63). Catalysed by polyphosphate glucokinase: AH68_06475.
L-Homoserine <=> O-Phospho-L-homoserine. ATP + L-Homoserine <=> ADP + O-Phospho-L-homoserine (R01771, EC 2.7.1.39). Catalysed by homoserine kinase: AH68_08880.
O-Phospho-L-homoserine <=> L-Threonine. O-Phospho-L-homoserine + H2O <=> L-Threonine + Orthophosphate (R01466, EC 4.2.3.1). Catalysed by threonine synthase: AH68_06120.
meso-2,6-Diaminoheptanedioate <=> L-Lysine. meso-2,6-Diaminoheptanedioate <=> L-Lysine + CO2 (R00451, EC 4.1.1.20). Catalysed by diaminopimelate decarboxylase: AH68_08890.
2-Carboxy-2,5-dihydro-5-oxofuran-2-acetate <=> 2-Oxo-2,3-dihydrofuran-5-acetate. 2-Carboxy-2,5-dihydro-5-oxofuran-2-acetate <=> 2-Oxo-2,3-dihydrofuran-5-acetate + CO2 (R03470, EC 4.1.1.44). Catalysed by 4-carboxymuconolactone decarboxylase: AH68_05550.
2,3,4,5-Tetrahydrodipicolinate <=> N-Succinyl-2-L-amino-6-oxoheptanedioate. Succinyl-CoA + 2,3,4,5-Tetrahydrodipicolinate + H2O <=> CoA + N-Succinyl-2-L-amino-6-oxoheptanedioate (R04365, EC 2.3.1.117). Catalysed by 2,3,4,5-tetrahydropyridine-2,6-dicarboxylate N-succinyltransferase: AH68_02545.
L-Fuconate <=> 2-Dehydro-3-deoxy-L-fuconate. L-Fuconate <=> 2-Dehydro-3-deoxy-L-fuconate + H2O (R03688, EC 4.2.1.68). Catalysed by L-fuconate dehydratase: AH68_10240.

Modules complete in this genome:
Pentose phosphate pathway, non-oxidative phase, fructose-6P => ribose-5P (M00007)
Phosphate acetyltransferase-acetate kinase pathway, acetyl-CoA => acetate (M00579)
